Glutamate metabolism in Corynebacterium argentoratense CNM 46305 c1
Subsystem of AGORA2 Corynebacterium argentoratense CNM 46305 c1, a genome-scale metabolic model of Corynebacterium argentoratense CNM 46305 c1, version 2.01. It holds 4 reactions and 5 genes.

1. glutamate racemase, EC 5.1.1.3
   D-Glutamate <-> L-glutamate  (cytosol)
   Genes: VE31_RS06595

2. 4-aminobutyrate transaminase, EC 2.6.1.19
   4-Aminobutanoate + 2-Oxoglutarate <-> L-glutamate + Succinic semialdehyde  (cytosol)
   Genes: VE31_RS01510

3. Glutamine Synthetase, EC 6.3.1.2
   ATP + L-glutamate + Ammonium -> ADP + L-glutamine + H+ + phosphate  (cytosol)
   Genes: VE31_RS01460 or VE31_RS01430

4. glutamate dehydrogenase (NADP), EC 1.4.1.4
   L-glutamate + H2O + NADP+ <-> 2-Oxoglutarate + H+ + NADPH + Ammonium  (cytosol)
   Genes: VE31_RS06355

Genes: VE31_RS01510, VE31_RS01460, VE31_RS01430, VE31_RS06355, VE31_RS06595